Biosynthesis of amino acids - Bifidobacterium longum subsp. infantis ATCC 15697 (Tokyo)
KEGG pathway blon01230
Organism: Bifidobacterium longum subsp. infantis ATCC 15697 (Tokyo) (Prokaryotes > Bacteria > Actinomycetota > Bifidobacterium)
Derived from the reference map by orthology, which does not show that the pathway is active here.
Class: Pathway map

Valine/isoleucine biosynthesis, pyruvate => valine / 2-oxobutanoate => isoleucine (module M00019, complete in this genome):
1) Pyruvate => (S)-2-Acetolactate. (S)-2-Acetolactate + CO2 <=> 2 Pyruvate (R00226, EC 2.2.1.6). Catalysed by acetolactate synthase I/II/III large subunit: BLIJ_0406; acetolactate synthase I/III small subunit: BLIJ_0405.
2) (S)-2-Acetolactate <=> 3-Hydroxy-3-methyl-2-oxobutanoic acid (R05071, EC 1.1.1.86). Catalysed by ketol-acid reductoisomerase: BLIJ_0133, BLIJ_0138.
3) 3-Hydroxy-3-methyl-2-oxobutanoic acid => (R)-2,3-Dihydroxy-3-methylbutanoate. (R)-2,3-Dihydroxy-3-methylbutanoate + NADP+ <=> 3-Hydroxy-3-methyl-2-oxobutanoic acid + NADPH + H+ (R04440, EC 1.1.1.86). Catalysed by ketol-acid reductoisomerase: BLIJ_0133, BLIJ_0138.
- Alternative to steps 2-3: (S)-2-Acetolactate => (R)-2,3-Dihydroxy-3-methylbutanoate. (R)-2,3-Dihydroxy-3-methylbutanoate + NADP+ <=> (S)-2-Acetolactate + NADPH + H+ (R04439, EC 1.1.1.86). Catalysed by ketol-acid reductoisomerase: BLIJ_0133, BLIJ_0138.
4) (R)-2,3-Dihydroxy-3-methylbutanoate => 3-Methyl-2-oxobutanoic acid. (R)-2,3-Dihydroxy-3-methylbutanoate <=> 3-Methyl-2-oxobutanoic acid + H2O (R04441, EC 4.2.1.9). Catalysed by dihydroxy-acid dehydratase: BLIJ_2211.
5) 3-Methyl-2-oxobutanoic acid <=> L-Valine. L-Valine + 2-Oxoglutarate <=> 3-Methyl-2-oxobutanoic acid + L-Glutamate (R01214, EC 2.6.1.42). Catalysed by branched-chain amino acid aminotransferase: BLIJ_1629.
6) New starting compound: 2-Oxobutanoate => (S)-2-Aceto-2-hydroxybutanoate. Pyruvate + 2-Oxobutanoate <=> (S)-2-Aceto-2-hydroxybutanoate + CO2 (R08648, EC 2.2.1.6). Catalysed by acetolactate synthase I/II/III large subunit: BLIJ_0406; acetolactate synthase I/III small subunit: BLIJ_0405.
7) (S)-2-Aceto-2-hydroxybutanoate <=> (R)-3-Hydroxy-3-methyl-2-oxopentanoate (R05069, EC 1.1.1.86). Catalysed by ketol-acid reductoisomerase: BLIJ_0133, BLIJ_0138.
8) (R)-3-Hydroxy-3-methyl-2-oxopentanoate => (R)-2,3-Dihydroxy-3-methylpentanoate. (R)-2,3-Dihydroxy-3-methylpentanoate + NADP+ <=> (R)-3-Hydroxy-3-methyl-2-oxopentanoate + NADPH + H+ (R05068, EC 1.1.1.86). Catalysed by ketol-acid reductoisomerase: BLIJ_0133, BLIJ_0138.
9) (R)-2,3-Dihydroxy-3-methylpentanoate => (S)-3-Methyl-2-oxopentanoic acid. (R)-2,3-Dihydroxy-3-methylpentanoate <=> (S)-3-Methyl-2-oxopentanoic acid + H2O (R05070, EC 4.2.1.9). Catalysed by dihydroxy-acid dehydratase: BLIJ_2211.
10) (S)-3-Methyl-2-oxopentanoic acid <=> L-Isoleucine. L-Isoleucine + 2-Oxoglutarate <=> (S)-3-Methyl-2-oxopentanoic acid + L-Glutamate (R02199, EC 2.6.1.42). Catalysed by branched-chain amino acid aminotransferase: BLIJ_1629.

Lysine biosynthesis, succinyl-DAP pathway, aspartate => lysine (module M00016, complete in this genome):
1) L-Aspartate => 4-Phospho-L-aspartate. ATP + L-Aspartate <=> ADP + 4-Phospho-L-aspartate (R00480, EC 2.7.2.4). Catalysed by aspartate kinase: BLIJ_0168.
2) 4-Phospho-L-aspartate => L-Aspartate 4-semialdehyde. L-Aspartate 4-semialdehyde + Orthophosphate + NADP+ <=> 4-Phospho-L-aspartate + NADPH + H+ (R02291, EC 1.2.1.11). Catalysed by aspartate-semialdehyde dehydrogenase: BLIJ_0170.
3) L-Aspartate 4-semialdehyde => (2S,4S)-4-Hydroxy-2,3,4,5-tetrahydrodipicolinate. L-Aspartate 4-semialdehyde + Pyruvate <=> (2S,4S)-4-Hydroxy-2,3,4,5-tetrahydrodipicolinate + H2O (R10147, EC 4.3.3.7). Catalysed by 4-hydroxy-tetrahydrodipicolinate synthase: BLIJ_0656, BLIJ_2112, BLIJ_2423.
4) (2S,4S)-4-Hydroxy-2,3,4,5-tetrahydrodipicolinate => 2,3,4,5-Tetrahydrodipicolinate. 2,3,4,5-Tetrahydrodipicolinate + NAD+ + H2O <=> (2S,4S)-4-Hydroxy-2,3,4,5-tetrahydrodipicolinate + NADH + H+ (R04198, EC 1.17.1.8). Catalysed by 4-hydroxy-tetrahydrodipicolinate reductase: BLIJ_2113. Alternatively: 2,3,4,5-Tetrahydrodipicolinate + NADP+ + H2O <=> (2S,4S)-4-Hydroxy-2,3,4,5-tetrahydrodipicolinate + NADPH + H+ (R04199, EC 1.17.1.8). Catalysed by 4-hydroxy-tetrahydrodipicolinate reductase: BLIJ_2113.
5) 2,3,4,5-Tetrahydrodipicolinate => N-Succinyl-2-L-amino-6-oxoheptanedioate. Succinyl-CoA + 2,3,4,5-Tetrahydrodipicolinate + H2O <=> CoA + N-Succinyl-2-L-amino-6-oxoheptanedioate (R04365, EC 2.3.1.117). Catalysed by 2,3,4,5-tetrahydropyridine-2,6-dicarboxylate N-succinyltransferase: BLIJ_0600.
6) N-Succinyl-2-L-amino-6-oxoheptanedioate => N-Succinyl-LL-2,6-diaminoheptanedioate. N-Succinyl-LL-2,6-diaminoheptanedioate + 2-Oxoglutarate <=> N-Succinyl-2-L-amino-6-oxoheptanedioate + L-Glutamate (R04475, EC 2.6.1.17). Catalysed by acetylornithine/N-succinyldiaminopimelate aminotransferase: BLIJ_1944.
7) N-Succinyl-LL-2,6-diaminoheptanedioate => LL-2,6-Diaminoheptanedioate. N-Succinyl-LL-2,6-diaminoheptanedioate + H2O <=> Succinate + LL-2,6-Diaminoheptanedioate (R02734, EC 3.5.1.18). Catalysed by succinyl-diaminopimelate desuccinylase: BLIJ_2377.
8) LL-2,6-Diaminoheptanedioate <=> meso-2,6-Diaminoheptanedioate (R02735, EC 5.1.1.7). Catalysed by diaminopimelate epimerase: BLIJ_0784.
9) meso-2,6-Diaminoheptanedioate => L-Lysine. meso-2,6-Diaminoheptanedioate <=> L-Lysine + CO2 (R00451, EC 4.1.1.20). Catalysed by diaminopimelate decarboxylase: BLIJ_2392.

Methionine biosynthesis, aspartate => homoserine => methionine (module M00017, complete in this genome):
1) L-Aspartate => 4-Phospho-L-aspartate. Reaction R00480 (BLIJ_0168), as in step 1 of module M00016.
2) 4-Phospho-L-aspartate => L-Aspartate 4-semialdehyde. Reaction R02291 (BLIJ_0170), as in step 2 of module M00016.
3) L-Aspartate 4-semialdehyde => L-Homoserine. L-Homoserine + NAD+ <=> L-Aspartate 4-semialdehyde + NADH + H+ (R01773, EC 1.1.1.3). Catalysed by homoserine dehydrogenase: BLIJ_2391. Alternatively: L-Homoserine + NADP+ <=> L-Aspartate 4-semialdehyde + NADPH + H+ (R01775, EC 1.1.1.3). Catalysed by homoserine dehydrogenase: BLIJ_2391.
4) L-Homoserine => O-Succinyl-L-homoserine. Succinyl-CoA + L-Homoserine <=> CoA + O-Succinyl-L-homoserine (R01777, EC 2.3.1.46). Catalysed by homoserine O-succinyltransferase/O-acetyltransferase: BLIJ_0307.
5) O-Succinyl-L-homoserine => L-Cystathionine. O-Succinyl-L-homoserine + L-Cysteine <=> L-Cystathionine + Succinate (R03260, EC 2.5.1.48). Catalysed by cystathionine gamma-synthase: BLIJ_2078.
6) From the product of step 3: L-Homoserine => O-Phospho-L-homoserine. ATP + L-Homoserine <=> ADP + O-Phospho-L-homoserine (R01771, EC 2.7.1.39). Catalysed by homoserine kinase: BLIJ_2390.
7) O-Phospho-L-homoserine => L-Cystathionine. Reaction R13363. No gene is listed for this step.
8) L-Cystathionine => L-Homocysteine. L-Cystathionine + H2O <=> L-Homocysteine + Ammonia + Pyruvate (R01286, EC 4.4.1.13). Catalysed by cysteine-S-conjugate beta-lyase: BLIJ_0761; cysteine-S-conjugate beta-lyase: BLIJ_0657, BLIJ_2395.
9) L-Homocysteine => L-Methionine. 5-Methyltetrahydropteroyltri-L-glutamate + L-Homocysteine <=> Tetrahydropteroyltri-L-glutamate + L-Methionine (R04405, EC 2.1.1.14). Catalysed by 5-methyltetrahydropteroyltriglutamate--homocysteine methyltransferase: BLIJ_1501.

Glycolysis, core module involving three-carbon compounds (module M00002, complete in this genome):
1) Glycerone phosphate <=> D-Glyceraldehyde 3-phosphate. D-Glyceraldehyde 3-phosphate <=> Glycerone phosphate (R01015, EC 5.3.1.1). Catalysed by triosephosphate isomerase (TIM): BLIJ_1112.
2) D-Glyceraldehyde 3-phosphate <=> 3-Phospho-D-glyceroyl phosphate. D-Glyceraldehyde 3-phosphate + Orthophosphate + NAD+ <=> 3-Phospho-D-glyceroyl phosphate + NADH + H+ (R01061, EC 1.2.1.12). Catalysed by glyceraldehyde 3-phosphate dehydrogenase (phosphorylating): BLIJ_0916.
3) 3-Phospho-D-glyceroyl phosphate <=> 3-Phospho-D-glycerate. ATP + 3-Phospho-D-glycerate <=> ADP + 3-Phospho-D-glyceroyl phosphate (R01512, EC 2.7.2.3). Catalysed by phosphoglycerate kinase: BLIJ_1111.
4) 3-Phospho-D-glycerate <=> 2-Phospho-D-glycerate. 2-Phospho-D-glycerate <=> 3-Phospho-D-glycerate (R01518, EC 5.4.2.11). Catalysed by 2,3-bisphosphoglycerate-dependent phosphoglycerate mutase: BLIJ_1029, BLIJ_2229.
5) 2-Phospho-D-glycerate <=> Phosphoenolpyruvate. 2-Phospho-D-glycerate <=> Phosphoenolpyruvate + H2O (R00658, EC 4.2.1.11). Catalysed by enolase 1/2/3: BLIJ_1901.
6) Phosphoenolpyruvate => Pyruvate. ATP + Pyruvate <=> ADP + Phosphoenolpyruvate (R00200, EC 2.7.1.40). Catalysed by pyruvate kinase: BLIJ_1804.

Ornithine biosynthesis, glutamate => ornithine (module M00028, complete in this genome):
1) L-Glutamate => N-Acetyl-L-glutamate. Acetyl-CoA + L-Glutamate <=> CoA + N-Acetyl-L-glutamate (R00259, EC 2.3.1.1). Catalysed by glutamate N-acetyltransferase / amino-acid N-acetyltransferase: BLIJ_1946.
2) N-Acetyl-L-glutamate => N-Acetyl-L-glutamate 5-phosphate. ATP + N-Acetyl-L-glutamate <=> ADP + N-Acetyl-L-glutamate 5-phosphate (R02649, EC 2.7.2.8). Catalysed by acetylglutamate kinase: BLIJ_1945.
3) N-Acetyl-L-glutamate 5-phosphate => N-Acetyl-L-glutamate 5-semialdehyde. N-Acetyl-L-glutamate 5-semialdehyde + Orthophosphate + NADP+ <=> N-Acetyl-L-glutamate 5-phosphate + NADPH + H+ (R03443, EC 1.2.1.38). Catalysed by N-acetyl-gamma-glutamyl-phosphate reductase: BLIJ_1947.
4) N-Acetyl-L-glutamate 5-semialdehyde => N-Acetylornithine. N-Acetylornithine + 2-Oxoglutarate <=> N-Acetyl-L-glutamate 5-semialdehyde + L-Glutamate (R02283, EC 2.6.1.11). Catalysed by acetylornithine/N-succinyldiaminopimelate aminotransferase: BLIJ_1944.
5) N-Acetylornithine => L-Ornithine. N-Acetylornithine + L-Glutamate <=> L-Ornithine + N-Acetyl-L-glutamate (R02282, EC 2.3.1.35). Catalysed by glutamate N-acetyltransferase / amino-acid N-acetyltransferase: BLIJ_1946.

Pentose phosphate pathway, non-oxidative phase, fructose-6P => ribose-5P (module M00007, complete in this genome):
1) D-Fructose 6-phosphate + D-Glyceraldehyde 3-phosphate <=> D-Erythrose 4-phosphate + D-Xylulose 5-phosphate (R01067, EC 2.2.1.1). Catalysed by transketolase: BLIJ_1120.
2) D-Erythrose 4-phosphate + D-Fructose 6-phosphate <=> Sedoheptulose 7-phosphate + D-Glyceraldehyde 3-phosphate. Sedoheptulose 7-phosphate + D-Glyceraldehyde 3-phosphate <=> D-Erythrose 4-phosphate + D-Fructose 6-phosphate (R08575, EC 2.2.1.2). Catalysed by transaldolase: BLIJ_1119.
3) Sedoheptulose 7-phosphate + D-Glyceraldehyde 3-phosphate <=> D-Ribose 5-phosphate + D-Xylulose 5-phosphate (R01641, EC 2.2.1.1). Catalysed by transketolase: BLIJ_1120.
4) D-Xylulose 5-phosphate <=> D-Ribulose 5-phosphate. D-Ribulose 5-phosphate <=> D-Xylulose 5-phosphate (R01529, EC 5.1.3.1). Catalysed by ribulose-phosphate 3-epimerase: BLIJ_1412.
5) D-Ribulose 5-phosphate <=> D-Ribose 5-phosphate. D-Ribose 5-phosphate <=> D-Ribulose 5-phosphate (R01056, EC 5.3.1.6). Catalysed by ribose 5-phosphate isomerase A: BLIJ_2266.

Serine biosynthesis, glycerate-3P => serine (module M00020, complete in this genome):
1) 3-Phospho-D-glycerate <=> 3-Phosphonooxypyruvate. 3-Phospho-D-glycerate + NAD+ <=> 3-Phosphonooxypyruvate + NADH + H+ (R01513, EC 1.1.1.95). Catalysed by D-3-phosphoglycerate dehydrogenase / 2-oxoglutarate reductase: BLIJ_0862.
2) 3-Phosphonooxypyruvate <=> O-Phospho-L-serine. O-Phospho-L-serine + 2-Oxoglutarate <=> 3-Phosphonooxypyruvate + L-Glutamate (R04173, EC 2.6.1.52). Catalysed by phosphoserine aminotransferase: BLIJ_2225.
3) O-Phospho-L-serine => L-Serine. O-Phospho-L-serine + H2O <=> L-Serine + Orthophosphate (R00582, EC 3.1.3.3). Catalysed by phosphoserine phosphatase: BLIJ_2207.

Citrate cycle, first carbon oxidation, oxaloacetate => 2-oxoglutarate (module M00010, complete in this genome):
1) Oxaloacetate + Acetyl-CoA => Citrate. Citrate + CoA <=> Acetyl-CoA + H2O + Oxaloacetate (R00351, EC 2.3.3.1). Catalysed by citrate synthase: BLIJ_0599.
2) Citrate => Isocitrate. Citrate <=> cis-Aconitate + H2O (R01325, EC 4.2.1.3). Catalysed by aconitate hydratase: BLIJ_0949. Then: Isocitrate <=> cis-Aconitate + H2O (R01900, EC 4.2.1.3). Catalysed by aconitate hydratase: BLIJ_0949. Alternatively: Citrate <=> Isocitrate (R01324, EC 4.2.1.3). Catalysed by aconitate hydratase: BLIJ_0949.
3) Isocitrate => 2-Oxoglutarate. Isocitrate + NADP+ <=> Oxalosuccinate + NADPH + H+ (R01899, EC 1.1.1.42). Catalysed by isocitrate dehydrogenase: BLIJ_1075. Then: Oxalosuccinate <=> 2-Oxoglutarate + CO2 (R00268, EC 1.1.1.42). Catalysed by isocitrate dehydrogenase: BLIJ_1075. Alternatively: Isocitrate + NADP+ <=> 2-Oxoglutarate + CO2 + NADPH + H+ (R00267, EC 1.1.1.42). Catalysed by isocitrate dehydrogenase: BLIJ_1075.

Proline biosynthesis, glutamate => proline (module M00015, complete in this genome):
1) L-Glutamate => L-Glutamyl 5-phosphate. ATP + L-Glutamate <=> ADP + L-Glutamyl 5-phosphate (R00239, EC 2.7.2.11). Catalysed by glutamate 5-kinase: BLIJ_2372.
2) L-Glutamyl 5-phosphate => L-Glutamate 5-semialdehyde. L-Glutamate 5-semialdehyde + Orthophosphate + NADP+ <=> L-Glutamyl 5-phosphate + NADPH + H+ (R03313, EC 1.2.1.41). Catalysed by glutamate-5-semialdehyde dehydrogenase: BLIJ_1911.
3) L-Glutamate 5-semialdehyde => (S)-1-Pyrroline-5-carboxylate. L-Glutamate 5-semialdehyde <=> (S)-1-Pyrroline-5-carboxylate + H2O (R03314). Non-enzymatic.
4) (S)-1-Pyrroline-5-carboxylate => L-Proline. L-Proline + NADP+ <=> (S)-1-Pyrroline-5-carboxylate + NADPH + H+ (R01251, EC 1.5.1.2). Catalysed by pyrroline-5-carboxylate reductase: BLIJ_0764, BLIJ_1750.

Arginine biosynthesis, ornithine => arginine (module M00844, complete in this genome):
1) Carbamoyl phosphate + L-Ornithine => L-Citrulline. Carbamoyl phosphate + L-Ornithine <=> Orthophosphate + L-Citrulline (R01398, EC 2.1.3.3). Catalysed by ornithine carbamoyltransferase: BLIJ_1943.
2) L-Citrulline + L-Aspartate => N-(L-Arginino)succinate. ATP + L-Citrulline + L-Aspartate <=> AMP + Diphosphate + N-(L-Arginino)succinate (R01954, EC 6.3.4.5). Catalysed by argininosuccinate synthase: BLIJ_1941.
3) N-(L-Arginino)succinate => L-Arginine + Fumarate. N-(L-Arginino)succinate <=> Fumarate + L-Arginine (R01086, EC 4.3.2.1). Catalysed by argininosuccinate lyase: BLIJ_1940.

Histidine biosynthesis, PRPP => histidine (module M00026, partly present):
1) 5-Phospho-alpha-D-ribose 1-diphosphate => 1-(5-Phospho-D-ribosyl)-ATP. 1-(5-Phospho-D-ribosyl)-ATP + Diphosphate <=> ATP + 5-Phospho-alpha-D-ribose 1-diphosphate (R01071, EC 2.4.2.17). Catalysed by ATP phosphoribosyltransferase: BLIJ_1410.
2) 1-(5-Phospho-D-ribosyl)-ATP => Phosphoribosyl-AMP. 1-(5-Phospho-D-ribosyl)-ATP + H2O <=> Phosphoribosyl-AMP + Diphosphate (R04035, EC 3.6.1.31). Catalysed by phosphoribosyl-ATP pyrophosphohydrolase: BLIJ_1411.
3) Phosphoribosyl-AMP => 5-(5-Phospho-D-ribosylaminoformimino)-1-(5-phosphoribosyl)-imidazole-4-carboxamide. Phosphoribosyl-AMP + H2O <=> 5-(5-Phospho-D-ribosylaminoformimino)-1-(5-phosphoribosyl)-imidazole-4-carboxamide (R04037, EC 3.5.4.19). Catalysed by phosphoribosyl-AMP cyclohydrolase: BLIJ_1088.
4) 5-(5-Phospho-D-ribosylaminoformimino)-1-(5-phosphoribosyl)-imidazole-4-carboxamide <=> N-(5'-Phospho-D-1'-ribulosylformimino)-5-amino-1-(5''-phospho-D-ribosyl)-4-imidazolecarboxamide (R04640, EC 5.3.1.16). Catalysed by phosphoribosyl isomerase A: BLIJ_0844.
5) N-(5'-Phospho-D-1'-ribulosylformimino)-5-amino-1-(5''-phospho-D-ribosyl)-4-imidazolecarboxamide => D-erythro-1-(Imidazol-4-yl)glycerol 3-phosphate. N-(5'-Phospho-D-1'-ribulosylformimino)-5-amino-1-(5''-phospho-D-ribosyl)-4-imidazolecarboxamide + L-Glutamine <=> D-erythro-1-(Imidazol-4-yl)glycerol 3-phosphate + 1-(5'-Phosphoribosyl)-5-amino-4-imidazolecarboxamide + L-Glutamate (R04558, EC 4.3.2.10). Catalysed by imidazole glycerol-phosphate synthase subunit HisF: BLIJ_1087; imidazole glycerol-phosphate synthase subunit HisH: BLIJ_0843.
6) D-erythro-1-(Imidazol-4-yl)glycerol 3-phosphate => 3-(Imidazol-4-yl)-2-oxopropyl phosphate. D-erythro-1-(Imidazol-4-yl)glycerol 3-phosphate <=> 3-(Imidazol-4-yl)-2-oxopropyl phosphate + H2O (R03457, EC 4.2.1.19). Catalysed by imidazoleglycerol-phosphate dehydratase: BLIJ_0841.
7) 3-(Imidazol-4-yl)-2-oxopropyl phosphate => L-Histidinol phosphate. L-Histidinol phosphate + 2-Oxoglutarate <=> 3-(Imidazol-4-yl)-2-oxopropyl phosphate + L-Glutamate (R03243, EC 2.6.1.9). Catalysed by histidinol-phosphate aminotransferase: BLIJ_0840.
8) L-Histidinol phosphate => L-Histidinol. Reaction R03013. No gene is listed for this step.
9) L-Histidinol => L-Histidinal. L-Histidinol + NAD+ <=> L-Histidinal + NADH + H+ (R03012, EC 1.1.1.23). Catalysed by histidinol dehydrogenase: BLIJ_0839.
10) L-Histidinal => L-Histidine. L-Histidinal + H2O + NAD+ <=> L-Histidine + NADH + H+ (R01163, EC 1.1.1.23). Catalysed by histidinol dehydrogenase: BLIJ_0839.

Shikimate pathway, phosphoenolpyruvate + erythrose-4P => chorismate (module M00022, partly present):
1) Phosphoenolpyruvate + D-Erythrose 4-phosphate => 2-Dehydro-3-deoxy-D-arabino-heptonate 7-phosphate. Phosphoenolpyruvate + D-Erythrose 4-phosphate + H2O <=> 2-Dehydro-3-deoxy-D-arabino-heptonate 7-phosphate + Orthophosphate (R01826, EC 2.5.1.54). Catalysed by 3-deoxy-7-phosphoheptulonate synthase: BLIJ_0364, BLIJ_0365.
2) 2-Dehydro-3-deoxy-D-arabino-heptonate 7-phosphate => 3-Dehydroquinate. 2-Dehydro-3-deoxy-D-arabino-heptonate 7-phosphate <=> 3-Dehydroquinate + Orthophosphate (R03083, EC 4.2.3.4). Catalysed by shikimate kinase / 3-dehydroquinate synthase: BLIJ_1652.
3) 3-Dehydroquinate => 3-Dehydroshikimate. 3-Dehydroquinate <=> 3-Dehydroshikimate + H2O (R03084, EC 4.2.1.10). Catalysed by 3-dehydroquinate dehydratase II: BLIJ_1651.
4) 3-Dehydroshikimate => Shikimate. Reaction R02413. No gene is listed for this step.
5) Shikimate => Shikimate 3-phosphate. ATP + Shikimate <=> ADP + Shikimate 3-phosphate (R02412, EC 2.7.1.71). Catalysed by shikimate kinase / 3-dehydroquinate synthase: BLIJ_1652.
6) Shikimate 3-phosphate => 5-O-(1-Carboxyvinyl)-3-phosphoshikimate. Phosphoenolpyruvate + Shikimate 3-phosphate <=> Orthophosphate + 5-O-(1-Carboxyvinyl)-3-phosphoshikimate (R03460, EC 2.5.1.19). Catalysed by 3-phosphoshikimate 1-carboxyvinyltransferase: BLIJ_1793.
7) 5-O-(1-Carboxyvinyl)-3-phosphoshikimate => Chorismate. 5-O-(1-Carboxyvinyl)-3-phosphoshikimate <=> Chorismate + Orthophosphate (R01714, EC 4.2.3.5). Catalysed by chorismate synthase: BLIJ_1653.

Phenylalanine biosynthesis, chorismate => phenylpyruvate => phenylalanine (module M00024, partly present):
1) Chorismate <=> Prephenate (R01715, EC 5.4.99.5). Catalysed by chorismate mutase: BLIJ_0277; chorismate mutase / prephenate dehydratase: BLIJ_0935.
2) Prephenate => Phenylpyruvate. Prephenate <=> Phenylpyruvate + H2O + CO2 (R01373, EC 4.2.1.51). Catalysed by chorismate mutase / prephenate dehydratase: BLIJ_0935.
3) Phenylpyruvate => L-Phenylalanine. L-Phenylalanine + 2-Oxoglutarate <=> Phenylpyruvate + L-Glutamate (R00694, EC 2.6.1.1, 2.6.1.9). Catalysed by aspartate aminotransferase: BLIJ_0495, BLIJ_2371; histidinol-phosphate aminotransferase: BLIJ_0840; aspartate aminotransferase: BLIJ_1484.

Tyrosine biosynthesis, chorismate => HPP => tyrosine (module M00025, partly present):
1) Chorismate => Prephenate. Reaction R01715 (BLIJ_0277, BLIJ_0935), as in step 1 of module M00024.
2) Prephenate => 3-(4-Hydroxyphenyl)pyruvate. Prephenate + NAD+ <=> 3-(4-Hydroxyphenyl)pyruvate + CO2 + NADH + H+ (R01728, EC 1.3.1.12). Catalysed by prephenate dehydrogenase: BLIJ_0936.
3) 3-(4-Hydroxyphenyl)pyruvate => L-Tyrosine. L-Tyrosine + 2-Oxoglutarate <=> 3-(4-Hydroxyphenyl)pyruvate + L-Glutamate (R00734, EC 2.6.1.1, 2.6.1.9). Catalysed by aspartate aminotransferase: BLIJ_0495, BLIJ_2371; histidinol-phosphate aminotransferase: BLIJ_0840; aspartate aminotransferase: BLIJ_1484.

Isoleucine biosynthesis, pyruvate => 2-oxobutanoate (module M00535, partly present):
1) Pyruvate => (R)-2-Methylmalate. Reaction R07399. No gene is listed for this step.
2) (R)-2-Methylmalate => 2-Methylmaleate. (R)-2-Methylmalate <=> 2-Methylmaleate + H2O (R03896, EC 4.2.1.35). Catalysed by 3-isopropylmalate/(R)-2-methylmalate dehydratase large subunit: BLIJ_2400; 3-isopropylmalate/(R)-2-methylmalate dehydratase small subunit: BLIJ_2399.
3) 2-Methylmaleate => D-erythro-3-Methylmalate. 2-Methylmaleate + H2O <=> D-erythro-3-Methylmalate (R03898, EC 4.2.1.35). Catalysed by 3-isopropylmalate/(R)-2-methylmalate dehydratase large subunit: BLIJ_2400; 3-isopropylmalate/(R)-2-methylmalate dehydratase small subunit: BLIJ_2399.
4) D-erythro-3-Methylmalate => 2-Oxobutanoate. 2-Oxobutanoate + CO2 + NADH + H+ <=> D-erythro-3-Methylmalate + NAD+ (R00994, EC 1.1.1.85). Catalysed by 3-isopropylmalate dehydrogenase: BLIJ_2147.

Cysteine biosynthesis, methionine => cysteine (module M00609, partly present):
1) L-Methionine => S-Adenosyl-L-methionine. Orthophosphate + Diphosphate + S-Adenosyl-L-methionine <=> ATP + L-Methionine + H2O (R00177, EC 2.5.1.6). Catalysed by S-adenosylmethionine synthetase: BLIJ_2213.
2) S-Adenosyl-L-methionine => S-Adenosyl-L-homocysteine. Reaction R10404. No gene is listed for this step.
3) S-Adenosyl-L-homocysteine => S-Ribosyl-L-homocysteine. S-Adenosyl-L-homocysteine + H2O <=> S-Ribosyl-L-homocysteine + Adenine (R00194, EC 3.2.2.9). Catalysed by adenosylhomocysteine nucleosidase: BLIJ_0366.
4) S-Ribosyl-L-homocysteine => L-Homocysteine. S-Ribosyl-L-homocysteine <=> (S)-4,5-Dihydroxypentane-2,3-dione + L-Homocysteine (R01291, EC 4.4.1.21). Catalysed by S-ribosylhomocysteine lyase: BLIJ_2075.
5) L-Homocysteine => L-Cystathionine. Reaction R10305. No gene is listed for this step.
6) L-Cystathionine => L-Cysteine. Reaction R01001. No gene is listed for this step.

Further reactions:
- L-Threonine => 2-Oxobutanoate. L-Threonine <=> 2-Oxobutanoate + Ammonia (R00996, EC 4.3.1.19). Catalysed by threonine dehydratase: BLIJ_2525.
- Chorismate => Anthranilate. Chorismate + Ammonia <=> Anthranilate + Pyruvate + H2O (R00985, EC 4.1.3.27). Catalysed by anthranilate synthase component I: BLIJ_1089.
- Chorismate => Anthranilate. Chorismate + L-Glutamine <=> Anthranilate + Pyruvate + L-Glutamate (R00986, EC 4.1.3.27). Catalysed by anthranilate synthase component I: BLIJ_1089.
- Anthranilate => N-(5-Phospho-D-ribosyl)anthranilate. N-(5-Phospho-D-ribosyl)anthranilate + Diphosphate <=> Anthranilate + 5-Phospho-alpha-D-ribose 1-diphosphate (R01073, EC 2.4.2.18). Catalysed by anthranilate phosphoribosyltransferase: BLIJ_0971.
- N-(5-Phospho-D-ribosyl)anthranilate <=> 1-(2-Carboxyphenylamino)-1-deoxy-D-ribulose 5-phosphate (R03509, EC 5.3.1.24). Catalysed by phosphoribosyl isomerase A: BLIJ_0844.
- Indoleglycerol phosphate => L-Tryptophan. L-Serine + Indoleglycerol phosphate <=> L-Tryptophan + D-Glyceraldehyde 3-phosphate + H2O (R02722, EC 4.2.1.20). Catalysed by tryptophan synthase alpha chain: BLIJ_1414; tryptophan synthase beta chain: BLIJ_1415.
- O-Phospho-L-homoserine => L-Threonine. O-Phospho-L-homoserine + H2O <=> L-Threonine + Orthophosphate (R01466, EC 4.2.3.1). Catalysed by threonine synthase: BLIJ_1913.
- D-Fructose 1,6-bisphosphate <=> D-Glyceraldehyde 3-phosphate. D-Fructose 1,6-bisphosphate <=> Glycerone phosphate + D-Glyceraldehyde 3-phosphate (R01068, EC 4.1.2.13). Catalysed by fructose-bisphosphate aldolase, class II: BLIJ_0121.
- L-Arogenate => L-Phenylalanine. L-Arogenate <=> L-Phenylalanine + H2O + CO2 (R00691, EC 4.2.1.51). Catalysed by chorismate mutase / prephenate dehydratase: BLIJ_0935.
- D-Ribose 5-phosphate => 5-Phospho-alpha-D-ribose 1-diphosphate. ATP + D-Ribose 5-phosphate <=> AMP + 5-Phospho-alpha-D-ribose 1-diphosphate (R01049, EC 2.7.6.1). Catalysed by ribose-phosphate pyrophosphokinase: BLIJ_0239, BLIJ_1787.
- 3-Methyl-2-oxobutanoic acid => alpha-Isopropylmalate. alpha-Isopropylmalate + CoA <=> Acetyl-CoA + 3-Methyl-2-oxobutanoic acid + H2O (R01213, EC 2.3.3.13). Catalysed by 2-isopropylmalate synthase: BLIJ_0173.
- alpha-Isopropylmalate => (2R,3S)-3-Isopropylmalate. (2R,3S)-3-Isopropylmalate <=> alpha-Isopropylmalate (R10170, EC 4.2.1.33). Catalysed by 3-isopropylmalate/(R)-2-methylmalate dehydratase large subunit: BLIJ_2400; 3-isopropylmalate/(R)-2-methylmalate dehydratase small subunit: BLIJ_2399.
- (2R,3S)-3-Isopropylmalate => 4-Methyl-2-oxopentanoate. (2R,3S)-3-Isopropylmalate + NAD+ <=> 4-Methyl-2-oxopentanoate + CO2 + NADH + H+ (R10052, EC 1.1.1.85). Catalysed by 3-isopropylmalate dehydrogenase: BLIJ_2147.
- L-Aspartate <=> Oxaloacetate. L-Aspartate + 2-Oxoglutarate <=> Oxaloacetate + L-Glutamate (R00355, EC 2.6.1.1). Catalysed by aspartate aminotransferase: BLIJ_0495, BLIJ_2371; aspartate aminotransferase: BLIJ_1484.
- L-Aspartate => L-Asparagine. ATP + L-Aspartate + L-Glutamine + H2O <=> AMP + Diphosphate + L-Asparagine + L-Glutamate (R00578, EC 6.3.5.4). Catalysed by asparagine synthase (glutamine-hydrolysing): BLIJ_0483.
- L-Glutamate => L-Glutamine. ATP + L-Glutamate + Ammonia <=> ADP + Orthophosphate + L-Glutamine (R00253, EC 6.3.1.2). Catalysed by glutamine synthetase: BLIJ_0846, BLIJ_1959.
- L-Glutamine => L-Glutamate. 2 L-Glutamate + NADP+ <=> L-Glutamine + 2-Oxoglutarate + NADPH + H+ (R00114, EC 1.4.1.13). Catalysed by glutamate synthase (NADPH) large chain: BLIJ_1531; glutamate synthase (NADPH) small chain: BLIJ_1530.
- L-Threonine <=> Glycine. L-Threonine <=> Glycine + Acetaldehyde (R00751, EC 4.1.2.48). Catalysed by threonine aldolase: BLIJ_2007.
- Glycine <=> L-Serine. 5,10-Methylenetetrahydrofolate + Glycine + H2O <=> Tetrahydrofolate + L-Serine (R00945, EC 2.1.2.1). Catalysed by glycine hydroxymethyltransferase: BLIJ_1912.
- L-Serine => Pyruvate. L-Serine <=> Pyruvate + Ammonia (R00220, EC 4.3.1.17, 4.3.1.19). Catalysed by L-serine dehydratase: BLIJ_1836; threonine dehydratase: BLIJ_2525.
- 2-Oxoglutarate <=> L-Glutamate. L-Alanine + 2-Oxoglutarate <=> Pyruvate + L-Glutamate (R00258, EC 2.6.1.2). Catalysed by alanine-synthesizing transaminase: BLIJ_1116.
- (S)-1-Pyrroline-5-carboxylate => L-Proline. L-Proline + NAD+ <=> (S)-1-Pyrroline-5-carboxylate + NADH + H+ (R01248, EC 1.5.1.2). Catalysed by pyrroline-5-carboxylate reductase: BLIJ_0764, BLIJ_1750.
- L-Histidinol => L-Histidine. L-Histidinol + 2 NAD+ + H2O <=> L-Histidine + 2 NADH + 2 H+ (R01158, EC 1.1.1.23). Catalysed by histidinol dehydrogenase: BLIJ_0839.
- L-Leucine <=> 4-Methyl-2-oxopentanoate. L-Leucine + 2-Oxoglutarate <=> 4-Methyl-2-oxopentanoate + L-Glutamate (R01090, EC 2.6.1.42). Catalysed by branched-chain amino acid aminotransferase: BLIJ_1629.

Modules complete in this genome:
- Valine/isoleucine biosynthesis, pyruvate => valine / 2-oxobutanoate => isoleucine (M00019)
- Serine biosynthesis, glycerate-3P => serine (M00020)
- Ornithine biosynthesis, glutamate => ornithine (M00028)
- Citrate cycle, first carbon oxidation, oxaloacetate => 2-oxoglutarate (M00010)
- Glycolysis, core module involving three-carbon compounds (M00002)
- PRPP biosynthesis, ribose-5P => PRPP (M00005)
- Pentose phosphate pathway, non-oxidative phase, fructose-6P => ribose-5P (M00007)
- Proline biosynthesis, glutamate => proline (M00015)
- Lysine biosynthesis, succinyl-DAP pathway, aspartate => lysine (M00016)
- Methionine biosynthesis, aspartate => homoserine => methionine (M00017)
- Threonine biosynthesis, aspartate => homoserine => threonine (M00018)
- Isoleucine biosynthesis, threonine => 2-oxobutanoate => isoleucine (M00570)
- Leucine biosynthesis, 2-oxoisovalerate => 2-oxoisocaproate (M00432)
- Arginine biosynthesis, ornithine => arginine (M00844)
